One subsystem of EMBL GEMs Ruminococcus flavefaciens ATCC 19208, a genome-scale metabolic model of Ruminococcus flavefaciens ATCC 19208: 4 reactions and 5 genes.
The model file names no subsystems; reactions are grouped by the subsystem or pathway that their identifiers have in BiGG, VMH, KEGG or MetaCyc, so a group may be only a fragment of its pathway.

reaction | equation | compartment | EC | gene rule | PMID
Hydroxyacylglutathione hydrolase | H2O + (R)-S-Lactoylglutathione => Reduced glutathione + H+ + D-Lactate | cytosol | 3.1.2.6 | L870_RS0106305 | -
Lacaldehyde reductase (R-propane-1,2-diol forming) | H+ + D-Lactaldehyde + NADH <=> (R)-Propane-1,2-diol + NAD+ | cytosol | 1.1.1.77 | - | -
Methylglyoxal synthase | Dihydroxyacetone phosphate => Methylglyoxal + Phosphate | cytosol | 4.2.3.3 | L870_RS0101590 or L870_RS0113510 (can also be spontaneous) | -
Aldose reductase (methylglyoxal) | H+ + Methylglyoxal + NADPH => Acetol + NADP+ | cytosol | 1.1.1.- | L870_RS0105940 or L870_RS0115130 | -

Genes: L870_RS0105940, L870_RS0115130, L870_RS0106305, L870_RS0101590, L870_RS0113510

Subsystem: Methylglyoxal Metabolism